Valine, leucine, and isoleucine metabolism in an organism or community that the file does not name
Subsystem of ModelinRefCondition_pgp183_9_12_15_c (bgoli/cbmpy-dev), a genome-scale metabolic model of an organism or community that the file does not name. It holds 14 reactions.
The model file names no subsystems; reactions are grouped by the subsystem or pathway that their identifiers have in BiGG, VMH, KEGG or MetaCyc, so a group may be only a fragment of its pathway.

reaction | equation | compartment | EC | gene rule | PMID
IPMD: 3-isopropylmalate dehydrogenase reversible | NAD+ + 3-Carboxy-2-hydroxy-4-methylpentanoate -> H+ + NADH + 3-Carboxy-4-methyl-2-oxopentanoate | cytosol | 1.1.1.85 | - | -
OMCDC: 2-Oxo-4-methyl-3-carboxypentanoate decarboxylation | H+ + 3-Carboxy-4-methyl-2-oxopentanoate -> CO2 + 4-Methyl-2-oxopentanoate | cytosol | 1.1.1.85 | - | -
LEUTAi: leucine transaminase (irreversible) | L-Glutamate + 4-Methyl-2-oxopentanoate -> 2-Oxoglutarate + L-Leucine | cytosol | 2.6.1.42, 2.6.1.6, 2.6.1.67 | - | -
VALTA: valine transaminase | 2-Oxoglutarate + L-Valine <-> L-Glutamate + 3-Methyl-2-oxobutanoate | cytosol | 2.6.1.42, 2.6.1.6 | - | -
IPPS: 2-isopropylmalate synthase | H2O + Acetyl-CoA + 3-Methyl-2-oxobutanoate -> H+ + CoA + 3-Carboxy-3-hydroxy-4-methylpentanoate | cytosol | 2.3.3.13 | - | -
IPPMIb: 2-isopropylmalate hydratase | H2O + 2-Isopropylmaleate <-> 3-Carboxy-3-hydroxy-4-methylpentanoate | cytosol | 4.2.1.33 | - | -
LEUTA: leucine transaminase | 2-Oxoglutarate + L-Leucine <-> L-Glutamate + 4-Methyl-2-oxopentanoate | cytosol | 2.6.1.42, 2.6.1.6, 2.6.1.67 | - | -
ILETA: isoleucine transaminase | 2-Oxoglutarate + L-Isoleucine <-> L-Glutamate + (S)-3-Methyl-2-oxopentanoate | cytosol | 2.6.1.42 | - | -
DHAD2: Dihydroxy-acid dehydratase (2,3-dihydroxy-3-methylpentanoate) | (R)-2,3-Dihydroxy-3-methylpentanoate -> H2O + (S)-3-Methyl-2-oxopentanoate | cytosol | 4.2.1.9 | - | -
ACLS: acetolactate synthase | H+ + 2 Pyruvate -> CO2 + (S)-2-Acetolactate | cytosol | 2.2.1.6 | - | -
THRD_L: L-threonine deaminase | L-Threonine -> Ammonium + 2-Oxobutanoate | cytosol | 4.3.1.19 | - | -
ACHBS: 2-aceto-2-hydroxybutanoate synthase | H+ + Pyruvate + 2-Oxobutanoate -> CO2 + (S)-2-Aceto-2-hydroxybutanoate | cytosol | 2.2.1.6 | - | -
IPPMIa: 3-isopropylmalate dehydratase | 3-Carboxy-2-hydroxy-4-methylpentanoate <-> H2O + 2-Isopropylmaleate | cytosol | 4.2.1.33 | - | -
DHAD1: dihydroxy-acid dehydratase (2,3-dihydroxy-3-methylbutanoate) | (R)-2,3-Dihydroxy-3-methylbutanoate -> H2O + 3-Methyl-2-oxobutanoate | cytosol | 4.2.1.9 | - | -